One subsystem of model_Tgondii (BioSystemsUM/merlinv4_paper), a genome-scale metabolic model of Toxoplasma gondii ME49: 3 reactions and 5 genes.

1. (S)-2,3,4,5-Tetrahydropyridine-2-carboxylate + H2O <=> L-2-Aminoadipate 6-semialdehyde, EC 1.2.1.31, 1.4.1.18
   H2O + (S)-2,3,4,5-Tetrahydropyridine-2-carboxylate ⇌ L-2-Aminoadipate 6-semialdehyde  (inside)

2. L-Lysine <=> Cadaverine + CO2, EC 4.1.1.18
   L-Lysine ⇌ Cadaverine + CO2  (inside)
   Genes: TGME49_236570 or TGME49_266450

3. L-Phenylalanine + 2-Oxoglutarate <=> Phenylpyruvate + L-Glutamate, EC 2.6.1.57, 2.6.1.5, 2.6.1.1, 2.6.1.9
   2-Oxoglutarate + L-Phenylalanine ⇌ L-Glutamate + Phenylpyruvate  (inside)
   Genes: TGME49_248600 or TGME49_310680 or TGME49_314295

Subsystem: Tropane, piperidine and pyridine alkaloid biosynthesis